# Naphthalene degradation - Staphylococcus aureus subsp. aureus ST228/10497 (MRSA)
KEGG pathway sauj00626
Organism: Staphylococcus aureus subsp. aureus ST228/10497 (MRSA) (Prokaryotes > Bacteria > Bacilli > Staphylococcus)
Derived from the reference map by orthology, which does not show that the pathway is active here.
Class: Metabolism > Xenobiotics biodegradation and metabolism

Reactions
  1-Hydroxymethylnaphthalene => 1-Naphthaldehyde. 1-Hydroxymethylnaphthalene + NAD+ <=> 1-Naphthaldehyde + NADH + H+ (R06917, EC 1.1.1.1). Catalysed by acetaldehyde dehydrogenase / alcohol dehydrogenase: adhE (SAI2T2_1001030); alcohol dehydrogenase, propanol-preferring: SAI2T2_1004690.
  (2-Naphthyl)methanol => 2-Naphthaldehyde. (2-Naphthyl)methanol + NAD+ <=> 2-Naphthaldehyde + NADH + H+ (R06927, EC 1.1.1.1). Catalysed by acetaldehyde dehydrogenase / alcohol dehydrogenase: adhE; alcohol dehydrogenase, propanol-preferring: SAI2T2_1004690.
